Riboflavin metabolism in Saccharomyces cerevisiae S288C
Subsystem of Model Exported from COBRA Toolbox (hongzhonglu/yeast_GEM_multi_omics_analysis), a genome-scale metabolic model of Saccharomyces cerevisiae S288C. It holds 10 reactions and 8 genes.

- D-ribulose 5-phosphate => 2-hydroxy-3-oxobutyl phosphate + formate + H+ in the cytoplasm. 3,4-dihydroxy-2-butanone-4-phosphate synthase, encoded by RIB3.
- 2-hydroxy-3-oxobutyl phosphate + 5-amino-6-(D-ribitylamino)uracil => 6,7-dimethyl-8-(1-D-ribityl)lumazine + H+ + 2 H2O + phosphate in the cytoplasm. riboflavin synthase, encoded by RIB4. model.S(601,738) curated (PR #222)
- 2 6,7-dimethyl-8-(1-D-ribityl)lumazine + H+ => 5-amino-6-(D-ribitylamino)uracil + riboflavin in the cytoplasm. riboflavin synthase, encoded by RIB5. model.S(601,739) curated (PR #222)
- FMN + H2O <=> phosphate + riboflavin in the cytoplasm. riboflavin-5-phosphate phosphohydrolase, encoded by DIA3. added after new annotation (PR #142)
- ATP + FMN + H+ => diphosphate + FAD in the cytoplasm. FMN adenylyltransferase, encoded by FAD1.
- GTP + 3 H2O => 2,5-diamino-4-hydroxy-6-(5-phosphoribosylamino)pyrimidine + diphosphate + formate + 2 H+ in the cytoplasm. GTP cyclohydrolase II, encoded by RIB1.
- 2,5-diamino-4-hydroxy-6-(5-phosphoribosylamino)pyrimidine + H+ + NADPH => 2,5-diamino-6-(5-phosphono)ribitylamino-4(3H)-pyrimidinone + NADP(+) in the cytoplasm. 2,5-diamino-6-ribosylamino-4(3H)-pyrimidinone 5'-phosphate reductase (NADPH), encoded by RIB7.
- 2,5-diamino-6-(5-phosphono)ribitylamino-4(3H)-pyrimidinone + H+ + H2O => 5-amino-6-(5-phosphoribitylamino)uracil + ammonium in the cytoplasm. 2,5-diamino-6-ribitylamino-4(3H)-pyrimidinone 5'-phosphate deaminase, encoded by RIB2. KEGG ID curated (PR #220)
- 5-amino-6-(5-phosphoribitylamino)uracil + H2O => 5-amino-6-(D-ribitylamino)uracil + phosphate in the cytoplasm. pyrimidine phosphatase, no gene assigned.
- ATP + FMN + H+ => diphosphate + FAD in the cytoplasm. FMN adenylyltransferase, encoded by FAD1.

Genes: RIB2, RIB7, RIB3, FAD1, RIB1, RIB4, RIB5, DIA3